Oxidative Phosphorylation in Conexibacter woesei Iso977N
Subsystem of EMBL GEMs Conexibacter woesei Iso977N, a genome-scale metabolic model of Conexibacter woesei Iso977N. It holds 16 reactions and 23 genes.
The model file names no subsystems; reactions are grouped by the subsystem or pathway that their identifiers have in BiGG, VMH, KEGG or MetaCyc, so a group may be only a fragment of its pathway.

1. Calcium transport via ABC system, EC 3.6.3.8
   ATP [cytosol] + H2O [cytosol] + Calcium [extracellular space] => ADP [cytosol] + Calcium [cytosol] + H+ [cytosol] + Phosphate [cytosol]
   Genes: WP_027006253.1

2. Cytochrome oxidase bd (ubiquinol-8: 2 protons) (periplasm)
   2 H+ [cytosol] + 0.5 O2 [cytosol] + Ubiquinol-8 [cytosol] => H2O [cytosol] + Ubiquinone-8 [cytosol] + 2 H+ [periplasm]
   Genes: WP_051222760.1 and WP_081691007.1

3. Cytochrome oxidase bd (plastocianine-8  2 protons) (periplasm)
   0.5 O2 + Plastoquinol => H2O + Plastoquinone  (periplasm)

4. Formate dehydrogenase (quinone-8: 2 protons), EC 1.2.2.1
   Formate [cytosol] + 3 H+ [cytosol] + Ubiquinone-8 [cytosol] => CO2 [cytosol] + Ubiquinol-8 [cytosol] + 2 H+ [extracellular space]
   Genes: WP_051222729.1

5. Glucose dehydrogenase (ubiquinone-8 as acceptor) (periplasm)
   Ubiquinone-8 [cytosol] + D-Glucose [periplasm] + H2O [periplasm] => Ubiquinol-8 [cytosol] + D-Gluconate [periplasm] + H+ [periplasm]
   Genes: WP_027005685.1

6. L-Lactate dehydrogenase (ubiquinone), EC 1.1.2.3
   L-Lactate + Ubiquinone-8 => Pyruvate + Ubiquinol-8  (cytosol)
   Genes: WP_027008085.1

7. L-Lactate dehydrogenase (menaquinone), EC 1.1.2.3
   L-Lactate + Menaquinone 8 => Menaquinol 8 + Pyruvate  (cytosol)
   Genes: WP_027008085.1

8. NADH dehydrogenase (menaquinone-8 & 0 protons)
   H+ + Menaquinone 8 + NADH => Menaquinol 8 + NAD+  (cytosol)
   Genes: WP_027006760.1 or WP_081691201.1

9. NADH dehydrogenase (ubiquinone-8 )
   H+ + NADH + Ubiquinone-8 => NAD+ + Ubiquinol-8  (cytosol)
   Genes: WP_027006760.1 or WP_027007719.1 or WP_081691201.1

10. NADPH Quinone Reductase (Ubiquinone-8)
   H+ + NADPH + Ubiquinone-8 => NADP+ + Ubiquinol-8  (cytosol)
   Genes: WP_027007658.1 or WP_027008028.1

11. NAD transhydrogenase, EC 1.6.1.3
   NAD+ + NADPH => NADH + NADP+  (cytosol)
   Genes: WP_027007036.1 and WP_027007037.1 and WP_035127878.1

12. QRr
   H+ + NADPH + Ubiquinone => NADP+ + Ubiquinol  (cytosol)
   Genes: WP_027004765.1

13. Succinate dehydrogenase (irreversible)
   Ubiquinone-8 + Succinate => Fumarate + Ubiquinol-8  (cytosol)
   Genes: WP_027007892.1 and WP_081691082.1

14. Thioredoxin reductase (NADPH), EC 1.8.1.9
   H+ + NADPH + Oxidized thioredoxin => NADP+ + Reduced thioredoxin  (cytosol)
   Genes: WP_027005174.1 or WP_027006194.1 or WP_035127346.1 or WP_051221571.1 or WP_051221901.1 or WP_051222275.1

15. Dimethyl sulfoxide reductase (Demethylmenaquinol 8)
   2-Demethylmenaquinol 8 [cytosol] + Dimethyl sulfoxide [extracellular space] => 2-Demethylmenaquinone 8 [cytosol] + Dimethyl sulfide [extracellular space] + H2O [extracellular space]

16. NADH dehydrogenase (demethylmenaquinone-8 & 0 protons)
   2-Demethylmenaquinone 8 + H+ + NADH => 2-Demethylmenaquinol 8 + NAD+  (cytosol)
   Genes: WP_027006760.1 or WP_081691201.1